Arginine and proline metabolism in Corynebacterium oculi
Subsystem of 1544416.3 (emmamglass/ProbioticsAndWomensHealth), a genome-scale metabolic model of Corynebacterium oculi. It holds 24 reactions and 26 genes.
The model file names no subsystems; reactions are grouped by the subsystem or pathway that their identifiers have in BiGG, VMH, KEGG or MetaCyc, so a group may be only a fragment of its pathway.
Identifiers like nac:AQV86_03820 are KEGG genes, often of other species, which seem to stand in for this genome's matching genes.

1. Acetyl-Coa:Putrescine N-Acetyltransferase, EC 2.3.1.57
   Acetyl-CoA + Putrescine → N-Acetylputrescine + CoA + H+  (cytosol)
   Genes: nac:AQV86_03820 or pms:KNP414_04298

2. 4-Guanidinobutanamide amidohydrolase, EC 3.5.1.4
   4-Guanidinobutanamide + H2O → 4-Guanidinobutanoate + NH3  (cytosol)
   Genes: lagg:B0E33_10030 or chn:A605_13220 or vei:Veis_0353

3. ARGININE-DEIMINASE-RXN, EC 3.5.3.6
   L-Arginine + H2O → NH3 + Citrulline  (cytosol)
   Genes: rter:IDM49_08480

4. HPROa, EC 1.5.1.2
   trans-4-Hydroxy-L-proline + NAD ⇌ 3-Hydroxy-L-1-pyrroline-5-carboxylate + NADH + 2 H+  (cytosol)
   Genes: chn:A605_02010 or tko:TK0272

5. L-hydroxyproline dehydrogenase (NADP), EC 1.5.1.2
   NADP + trans-4-Hydroxy-L-proline ⇌ NADPH + 2 H+ + 3-Hydroxy-L-1-pyrroline-5-carboxylate  (cytosol)
   Genes: chn:A605_02010 or tko:TK0272

6. 2-N-acetyl-L-ornithine:2-oxoglutarate 5-aminotransferase, EC 2.6.1.11
   2-Oxoglutarate + N-Acetylornithine ⇌ 2-Acetamido-5-oxopentanoate + L-Glutamate  (cytosol)
   Genes: cax:CATYP_05735

7. Amino-Acid N-Acetyltransferase, EC 2.3.1.1
   Acetyl-CoA + L-Glutamate → N-Acetyl-L-glutamate + CoA + H+  (cytosol)
   Genes: aaa:Acav_3817 or sen:SACE_2044 or cut:CUTER_05055 or bfa:Bfae_18900 or cmq:B840_11095

8. 2-N-acetyl-L-ornithine:L-glutamate N-acetyltransferase, EC 2.3.1.35
   N-Acetylornithine + L-Glutamate ⇌ Ornithine + N-Acetyl-L-glutamate  (cytosol)
   Genes: cut:CUTER_05055

9. L-Ornithine Ammonia-Lyase (Cyclizing; L-Proline-Forming), EC 4.3.1.12
   Ornithine → L-Proline + NH3  (cytosol)
   Genes: car:cauri_1343 or ccj:UL81_05640

10. Proline Racemase, EC 5.1.1.4
   L-Proline → D-Proline  (cytosol)
   Genes: hdi:HDIA_0807

11. 1-pyrroline-5-carboxylate reductase, EC 1.5.1.2
   NADP + L-Proline ⇌ 1-Pyrroline-5-carboxylate + NADPH + 2 H+  (cytosol)
   Genes: chn:A605_02010 or tko:TK0272

12. 1-pyrroline-5-carboxylate reductase, EC 1.5.1.2
   NAD + L-Proline ⇌ NADH + 2 H+ + 1-Pyrroline-5-carboxylate  (cytosol)
   Genes: chn:A605_02010 or tko:TK0272

13. Carbamoyl-phosphate:L-ornithine carbamoyltransferase, EC 2.1.3.3
   Ornithine + Carbamoylphosphate → Citrulline + Phosphate + H+  (cytosol)
   Genes: gpa:GPA_02930

14. ACETYLGLUTKIN-RXN, EC 2.7.2.8
   ATP + N-Acetyl-L-glutamate ⇌ n-acetylglutamyl-phosphate + ADP  (cytosol)
   Genes: cef:CE1528

15. N-Acetyl-G-Glutamyl-Phosphate Reductase, Irreversible, Mitochondrial, EC 1.2.1.38
   NADPH + H+ + n-acetylglutamyl-phosphate ⇌ NADP + Phosphate + 2-Acetamido-5-oxopentanoate  (cytosol)
   Genes: cdo:CDOO_06890

16. ATP-L-glutamate 5-phosphotransferase, EC 2.7.2.11
   ATP + L-Glutamate ⇌ L-Glutamyl 5-phosphate + ADP  (cytosol)
   Genes: cmq:B840_09500

17. Glutamate-5-Semialdehyde Dehydrogenase, Glyoxysome, EC 1.2.1.41
   NADPH + H+ + L-Glutamyl 5-phosphate → L-Glutamate5-semialdehyde + NADP + Phosphate  (cytosol)
   Genes: cted:CTEST_09870

18. L-Glutamate 5-semialdehyde:NAD+ oxidoreductase, EC 1.2.1.88, 1.5.1.12
   H2O + NAD + L-Glutamate5-semialdehyde ⇌ NADH + L-Glutamate + 2 H+  (cytosol)
   Genes: chn:A605_12740

19. N4-Acetylaminobutanal:NAD+ oxidoreductase, EC 1.2.1.3
   N4-Acetylaminobutanal + H2O + NAD ⇌ 4-Acetamidobutanoate + NADH + 2 H+  (cytosol)
   Genes: sld:T261_0279

20. 4-Aminobutyraldehyde:NAD+ oxidoreductase, EC 1.2.1.3
   4-Aminobutanal + H2O + NADP ⇌ GABA + NADPH + 2 H+  (cytosol)
   Genes: sld:T261_0279

21. 1-pyrroline dehydrogenase, EC 1.2.1.-, 1.2.1.19, 1.2.1.3
   H2O + NAD + 4-Aminobutanal ⇌ NADH + 2 H+ + GABA  (cytosol)
   Genes: sld:T261_0279

22. Creatinine iminohydrolase, EC 3.5.4.1, 3.5.4.21
   Creatinine + H2O + H+ ⇌ N-Methylhydantoin + NH3  (cytosol)
   Genes: sfa:Sfla_2548

23. L-erythro-4-Hydroxyglutamate:NAD+ oxidoreductase, EC 1.5.1.12, 1.5.99.8
   4-Hydroxy-L-glutamate + NADH + 2 H+ ⇌ L-4-Hydroxyglutamatesemialdehyde + H2O + NAD  (cytosol)
   Genes: chn:A605_12740

24. Urea-1-carboxylate amidohydrolase, EC 3.5.1.54
   Allophanate + H2O + 3 H+ → 2 CO2 + 2 NH3  (cytosol)
   Genes: acb:A1S_1269